478749.18 (emmamglass/ProbioticsAndWomensHealth): Exchange and demand reactions
Organism: Marvinbryantia formatexigens DSM 14469
50 reactions.

Boundary reactions, extracellular, both ways: Na+; Citrate; L-Phenylalanine; Mg; Deoxycytidine; L-Leucine; Fe2+; Folate; PAN; Riboflavin; Cl-; K+; Oxaloacetate; D-Fructose; L-Valine; Mn2+; Ca2+; Co2+; Citrulline; Adenosine; L-Methionine; Guanosine; L-Tryptophan; Thyminose; Tetrathionate; L-Proline; Phosphate; Thiamin; BIOT; Pyridoxol; H+; Sulfite; H2O; methymenaquinol 7; L-Alanine; L-Arginine; L-Asparagine; L-Aspartate; L-Cysteine; L-Glutamine; L-Glutamate; Glycine; L-Histidine; L-Isoleucine; L-Lysine; L-Serine; L-Threonine; L-Tyrosine; D-Glucose.
Boundary reactions, cytosol, leaves the system: Biomass.